wProt1 (hongzhonglu/digital_cell_course): Endocytosis
Organism: Saccharomyces cerevisiae S288C
24 reactions and 2 genes.
The model file names no subsystems; reactions are grouped by the subsystem or pathway that their identifiers have in BiGG, VMH, KEGG or MetaCyc, so a group may be only a fragment of its pathway.

reaction | equation | compartment | EC | gene rule | PMID
PI 4-P 5-kinase (1-16:0, 2-16:1), nucleus (No1) | ATP [nucleus] + 1-phosphatidyl-1D-myo-inositol 4-phosphate (1-16:0, 2-16:1) [nucleus] + 0.000155253 prot_P38994 [cytoplasm] -> ADP [nucleus] + H+ [nucleus] + 1-phosphatidyl-1D-myo-inositol 4,5-bisphosphate (1-16:0, 2-16:1) [nucleus] | several | - | MSS4 | -
PI 4-P 5-kinase (1-16:1, 2-16:1), nucleus (No1) | ATP [nucleus] + 1-phosphatidyl-1D-myo-inositol 4-phosphate (1-16:1, 2-16:1) [nucleus] + 0.000155253 prot_P38994 [cytoplasm] -> ADP [nucleus] + H+ [nucleus] + 1-phosphatidyl-1D-myo-inositol 4,5-bisphosphate (1-16:1, 2-16:1) [nucleus] | several | - | MSS4 | -
PI 4-P 5-kinase (1-18:0, 2-16:1), nucleus (No1) | ATP [nucleus] + 1-phosphatidyl-1D-myo-inositol 4-phosphate (1-18:0, 2-16:1) [nucleus] + 0.000155253 prot_P38994 [cytoplasm] -> ADP [nucleus] + H+ [nucleus] + 1-phosphatidyl-1D-myo-inositol 4,5-bisphosphate (1-18:0, 2-16:1) [nucleus] | several | - | MSS4 | -
PI 4-P 5-kinase (1-18:1, 2-16:1), nucleus (No1) | ATP [nucleus] + 1-phosphatidyl-1D-myo-inositol 4-phosphate (1-18:1, 2-16:1) [nucleus] + 0.000155253 prot_P38994 [cytoplasm] -> ADP [nucleus] + H+ [nucleus] + 1-phosphatidyl-1D-myo-inositol 4,5-bisphosphate (1-18:1, 2-16:1) [nucleus] | several | - | MSS4 | -
PI 4-P 5-kinase (1-16:0, 2-18:1), nucleus (No1) | ATP [nucleus] + 1-phosphatidyl-1D-myo-inositol 4-phosphate (1-16:0, 2-18:1) [nucleus] + 0.000155253 prot_P38994 [cytoplasm] -> ADP [nucleus] + H+ [nucleus] + 1-phosphatidyl-1D-myo-inositol 4,5-bisphosphate (1-16:0, 2-18:1) [nucleus] | several | - | MSS4 | -
PI 4-P 5-kinase (1-16:1, 2-18:1), nucleus (No1) | ATP [nucleus] + 1-phosphatidyl-1D-myo-inositol 4-phosphate (1-16:1, 2-18:1) [nucleus] + 0.000155253 prot_P38994 [cytoplasm] -> ADP [nucleus] + H+ [nucleus] + 1-phosphatidyl-1D-myo-inositol 4,5-bisphosphate (1-16:1, 2-18:1) [nucleus] | several | - | MSS4 | -
PI 4-P 5-kinase (1-18:0, 2-18:1), nucleus (No1) | ATP [nucleus] + 1-phosphatidyl-1D-myo-inositol 4-phosphate (1-18:0, 2-18:1) [nucleus] + 0.000155253 prot_P38994 [cytoplasm] -> ADP [nucleus] + H+ [nucleus] + 1-phosphatidyl-1D-myo-inositol 4,5-bisphosphate (1-18:0, 2-18:1) [nucleus] | several | - | MSS4 | -
PI 4-P 5-kinase (1-18:1, 2-18:1), nucleus (No1) | ATP [nucleus] + 1-phosphatidyl-1D-myo-inositol 4-phosphate (1-18:1, 2-18:1) [nucleus] + 0.000155253 prot_P38994 [cytoplasm] -> ADP [nucleus] + H+ [nucleus] + 1-phosphatidyl-1D-myo-inositol 4,5-bisphosphate (1-18:1, 2-18:1) [nucleus] | several | - | MSS4 | -
PI 4-P 5-kinase (1-16:0, 2-16:1), cell envelope (No1) | ATP [cell envelope] + 1-phosphatidyl-1D-myo-inositol 4-phosphate (1-16:0, 2-16:1) [cell envelope] + 0.000155253 prot_P38994 [cytoplasm] -> H+ [cell envelope] + ADP [cell envelope] + 1-phosphatidyl-1D-myo-inositol 4,5-bisphosphate (1-16:0, 2-16:1) [cell envelope] | several | - | MSS4 | -
PI 4-P 5-kinase (1-16:1, 2-16:1), cell envelope (No1) | ATP [cell envelope] + 1-phosphatidyl-1D-myo-inositol 4-phosphate (1-16:1, 2-16:1) [cell envelope] + 0.000155253 prot_P38994 [cytoplasm] -> H+ [cell envelope] + ADP [cell envelope] + 1-phosphatidyl-1D-myo-inositol 4,5-bisphosphate (1-16:1, 2-16:1) [cell envelope] | several | - | MSS4 | -
PI 4-P 5-kinase (1-18:0, 2-16:1), cell envelope (No1) | ATP [cell envelope] + 1-phosphatidyl-1D-myo-inositol 4-phosphate (1-18:0, 2-16:1) [cell envelope] + 0.000155253 prot_P38994 [cytoplasm] -> H+ [cell envelope] + ADP [cell envelope] + 1-phosphatidyl-1D-myo-inositol 4,5-bisphosphate (1-18:0, 2-16:1) [cell envelope] | several | - | MSS4 | -
PI 4-P 5-kinase (1-18:1, 2-16:1), cell envelope (No1) | ATP [cell envelope] + 1-phosphatidyl-1D-myo-inositol 4-phosphate (1-18:1, 2-16:1) [cell envelope] + 0.000155253 prot_P38994 [cytoplasm] -> H+ [cell envelope] + ADP [cell envelope] + 1-phosphatidyl-1D-myo-inositol 4,5-bisphosphate (1-18:1, 2-16:1) [cell envelope] | several | - | MSS4 | -
PI 4-P 5-kinase (1-16:0, 2-18:1), cell envelope (No1) | ATP [cell envelope] + 1-phosphatidyl-1D-myo-inositol 4-phosphate (1-16:0, 2-18:1) [cell envelope] + 0.000155253 prot_P38994 [cytoplasm] -> H+ [cell envelope] + ADP [cell envelope] + 1-phosphatidyl-1D-myo-inositol 4,5-bisphosphate (1-16:0, 2-18:1) [cell envelope] | several | - | MSS4 | -
PI 4-P 5-kinase (1-16:1, 2-18:1), cell envelope (No1) | ATP [cell envelope] + 1-phosphatidyl-1D-myo-inositol 4-phosphate (1-16:1, 2-18:1) [cell envelope] + 0.000155253 prot_P38994 [cytoplasm] -> H+ [cell envelope] + ADP [cell envelope] + 1-phosphatidyl-1D-myo-inositol 4,5-bisphosphate (1-16:1, 2-18:1) [cell envelope] | several | - | MSS4 | -
PI 4-P 5-kinase (1-18:0, 2-18:1), cell envelope (No1) | ATP [cell envelope] + 1-phosphatidyl-1D-myo-inositol 4-phosphate (1-18:0, 2-18:1) [cell envelope] + 0.000155253 prot_P38994 [cytoplasm] -> H+ [cell envelope] + ADP [cell envelope] + 1-phosphatidyl-1D-myo-inositol 4,5-bisphosphate (1-18:0, 2-18:1) [cell envelope] | several | - | MSS4 | -
PI 4-P 5-kinase (1-18:1, 2-18:1), cell envelope (No1) | ATP [cell envelope] + 1-phosphatidyl-1D-myo-inositol 4-phosphate (1-18:1, 2-18:1) [cell envelope] + 0.000155253 prot_P38994 [cytoplasm] -> H+ [cell envelope] + ADP [cell envelope] + 1-phosphatidyl-1D-myo-inositol 4,5-bisphosphate (1-18:1, 2-18:1) [cell envelope] | several | - | MSS4 | -
PC phospholipase D (1-16:0, 2-16:1), cell envelope (No1) | phosphatidylcholine (1-16:0, 2-16:1) [cell envelope] + H2O [cell envelope] + 0.000298686 prot_P36126 [cytoplasm] -> choline [cell envelope] + H+ [cell envelope] + phosphatidate (1-16:0, 2-16:1) [cell envelope] | several | - | SPO14 | -
PC phospholipase D (1-16:1, 2-16:1), cell envelope (No1) | H2O [cell envelope] + phosphatidylcholine (1-16:1, 2-16:1) [cell envelope] + 0.000298686 prot_P36126 [cytoplasm] -> choline [cell envelope] + H+ [cell envelope] + phosphatidate (1-16:1, 2-16:1) [cell envelope] | several | - | SPO14 | -
PC phospholipase D (1-18:0, 2-16:1), cell envelope (No1) | H2O [cell envelope] + phosphatidylcholine (1-18:0, 2-16:1) [cell envelope] + 0.000298686 prot_P36126 [cytoplasm] -> choline [cell envelope] + H+ [cell envelope] + phosphatidate (1-18:0, 2-16:1) [cell envelope] | several | - | SPO14 | -
PC phospholipase D (1-18:1, 2-16:1), cell envelope (No1) | H2O [cell envelope] + phosphatidylcholine (1-18:1, 2-16:1) [cell envelope] + 0.000298686 prot_P36126 [cytoplasm] -> choline [cell envelope] + H+ [cell envelope] + phosphatidate (1-18:1, 2-16:1) [cell envelope] | several | - | SPO14 | -
PC phospholipase D (1-16:0, 2-18:1), cell envelope (No1) | H2O [cell envelope] + phosphatidylcholine (1-16:0, 2-18:1) [cell envelope] + 0.000298686 prot_P36126 [cytoplasm] -> choline [cell envelope] + H+ [cell envelope] + phosphatidate (1-16:0, 2-18:1) [cell envelope] | several | - | SPO14 | -
PC phospholipase D (1-16:1, 2-18:1), cell envelope (No1) | H2O [cell envelope] + phosphatidylcholine (1-16:1, 2-18:1) [cell envelope] + 0.000298686 prot_P36126 [cytoplasm] -> choline [cell envelope] + H+ [cell envelope] + phosphatidate (1-16:1, 2-18:1) [cell envelope] | several | - | SPO14 | -
PC phospholipase D (1-18:0, 2-18:1), cell envelope (No1) | H2O [cell envelope] + phosphatidylcholine (1-18:0, 2-18:1) [cell envelope] + 0.000298686 prot_P36126 [cytoplasm] -> choline [cell envelope] + H+ [cell envelope] + phosphatidate (1-18:0, 2-18:1) [cell envelope] | several | - | SPO14 | -
PC phospholipase D (1-18:1, 2-18:1), cell envelope (No1) | H2O [cell envelope] + phosphatidylcholine (1-18:1, 2-18:1) [cell envelope] + 0.000298686 prot_P36126 [cytoplasm] -> choline [cell envelope] + H+ [cell envelope] + phosphatidate (1-18:1, 2-18:1) [cell envelope] | several | - | SPO14 | -

Genes: MSS4, SPO14